One subsystem of Model Exported from COBRA Toolbox (hongzhonglu/yeast_GEM_multi_omics_analysis), a genome-scale metabolic model of Saccharomyces cerevisiae S288C: 210 reactions and 94 genes.

reaction | equation | compartment | EC | gene rule | PMID
ATPase, cytosolic | ATP + H2O => ADP + H+ + phosphate | cytoplasm | - | (PMP1 and PMP2 and PMA1) or (PMP1 and PMP2 and PMA2) or YND1 | -
(R,R)-butanediol transport | (R,R)-2,3-butanediol (s_0035) <=> (R,R)-2,3-butanediol (s_0036) | cytoplasm | - | - | -
2-methylbutyl transport | 2-methylbutyl acetate (s_0172) => 2-methylbutyl acetate (s_0173) | cytoplasm | - | - | -
4-aminobutyrate transport | gamma-aminobutyrate (s_0736) + H+ (s_0796) => gamma-aminobutyrate (s_0734) + H+ (s_0794) | cytoplasm | - | UGA4 or PUT4 | -
5-formyltetrahydrofolic acid transport | 5-formyltetrahydrofolic acid (s_0320) <=> 5-formyltetrahydrofolic acid (s_0319) | cytoplasm | - | - | -
acetic ester transport | ethyl acetate (s_0685) => ethyl acetate (s_0686) | cytoplasm | - | - | -
adenine transport | adenine (s_0384) + H+ (s_0796) => adenine (s_0383) + H+ (s_0794) | cytoplasm | - | FCY2 or FCY21 or FCY22 | -
ammonia transport | ammonium (s_0420) <=> ammonium (s_0419) | cytoplasm | - | ATO3 or MEP1 or MEP2 or MEP3 | -
cytosine transport | cytosine (s_0546) + H+ (s_0796) => cytosine (s_0545) + H+ (s_0794) | cytoplasm | - | FCY2 or FCY21 or FCY22 or TPN1 | -
D-fructose transport | D-fructose (s_0554) => D-fructose (s_0553) | cytoplasm | - | HXT15 or HXT7 or HXT6 or HXT3 or HXT13 or HXT10 or HXT4 or HXT1 or HXT5 or HXT8 or HXT9 or HXT16 or HXT2 or HXT17 or HXT11 | -
D-galactose transport | D-galactose (s_0559) + H+ (s_0796) => D-galactose (s_0558) + H+ (s_0794) | cytoplasm | - | HXT10 or HXT9 or GAL2 or HXT14 or HXT11 | -
D-mannose transport | D-mannose (s_0572) + H+ (s_0796) => D-mannose (s_0571) + H+ (s_0794) | cytoplasm | - | HXT15 or HXT7 or HXT1 or HXT6 or HXT3 or HXT13 or HXT10 or HXT5 or HXT8 or HXT9 or HXT16 or HXT17 or HXT11 | -
ethanolamine transport | ethanolamine (s_0684) <=> ethanolamine (s_0683) | cytoplasm | - | HNM1 | -
folic acid transport | folate (s_0720) <=> folate (s_0719) | cytoplasm | - | - | -
glucose transport | D-glucose (s_0565) => D-glucose (s_0563) | cytoplasm | - | HXT15 or MPH2 or HXT7 or HXT6 or HXT3 or STL1 or HXT13 or HXT10 or HXT4 or HXT1 or HXT5 or HXT8 or HXT9 or HXT16 or MPH3 or GAL2 or HXT2 or HXT17 or HXT11 or CIN10 | -
glutathione transport | glutathione (s_0751) => glutathione (s_0750) | cytoplasm | - | OPT1 | -
glycerol transport | glycerol (s_0766) + H+ (s_0796) => glycerol (s_0765) + H+ (s_0794) | cytoplasm | - | STL1 or GUP1 or GUP2 | -
glycine transport | H+ (s_0796) + L-glycine (s_1004) <=> H+ (s_0794) + L-glycine (s_1003) | cytoplasm | - | AGP1 or GAP1 or TAT2 or PUT4 or DIP5 | -
guanine transport | guanine (s_0788) + H+ (s_0796) <=> guanine (s_0787) + H+ (s_0794) | cytoplasm | - | FCY2 or FCY21 or FCY22 | -
iron (II) transport | iron(2+) (s_0925) => iron(2+) (s_0924) | cytoplasm | - | FET4 or FET3 | -
isoamyl acetate transport | isoamyl acetate (s_0927) => isoamyl acetate (s_0928) | cytoplasm | - | - | -
isobutyl acetate transport | isobutyl acetate (s_0935) => isobutyl acetate (s_0936) | cytoplasm | - | - | -
L-alanine transport | H+ (s_0796) + L-alanine (s_0956) <=> H+ (s_0794) + L-alanine (s_0955) | cytoplasm | - | AGP1 or GAP1 or PUT4 or DIP5 | -
L-arganine transport | H+ (s_0796) + L-arginine (s_0966) <=> H+ (s_0794) + L-arginine (s_0965) | cytoplasm | - | CAN1 or GAP1 or ALP1 | -
L-asparagine transport | H+ (s_0796) + L-asparagine (s_0970) <=> H+ (s_0794) + L-asparagine (s_0969) | cytoplasm | - | AGP1 or GNP1 or GAP1 or DIP5 | -
L-aspartate transport | H+ (s_0796) + L-aspartate (s_0974) <=> H+ (s_0794) + L-aspartate (s_0973) | cytoplasm | - | AGP3 or GAP1 or DIP5 | -
L-cystine transport | H+ (s_0796) + L-cysteine (s_0982) <=> H+ (s_0794) + L-cysteine (s_0981) | cytoplasm | - | BAP2 or TAT1 or AGP1 or BAP3 or GNP1 or GAP1 or TAT2 | -
L-glutamate transport | H+ (s_0796) + L-glutamate (s_0992) <=> H+ (s_0794) + L-glutamate (s_0991) | cytoplasm | - | AGP1 or AGP3 or GAP1 or DIP5 | -
L-glutamine transport | H+ (s_0796) + L-glutamine (s_1000) <=> H+ (s_0794) + L-glutamine (s_0999) | cytoplasm | - | AGP1 or GNP1 or GAP1 or DIP5 | -
L-histidine transport | H+ (s_0796) + L-histidine (s_1007) <=> H+ (s_0794) + L-histidine (s_1006) | cytoplasm | - | TAT1 or HIP1 or GAP1 | -
L-isoleucine transport | H+ (s_0796) + L-isoleucine (s_1017) <=> H+ (s_0794) + L-isoleucine (s_1016) | cytoplasm | - | BAP2 or TAT1 or AGP1 or BAP3 or GAP1 | -
L-leucine transport | H+ (s_0796) + L-leucine (s_1022) <=> H+ (s_0794) + L-leucine (s_1021) | cytoplasm | - | BAP2 or TAT1 or AGP1 or BAP3 or GNP1 or GAP1 | -
L-methionine transport | H+ (s_0796) + L-methionine (s_1030) <=> H+ (s_0794) + L-methionine (s_1029) | cytoplasm | - | BAP2 or AGP1 or BAP3 or GNP1 or MUP1 or MUP3 or GAP1 | -
L-phenylalanine transport | H+ (s_0796) + L-phenylalanine (s_1033) <=> H+ (s_0794) + L-phenylalanine (s_1032) | cytoplasm | - | BAP2 or AGP1 or BAP3 or GAP1 or TAT2 | -
L-proline transport | H+ (s_0796) + L-proline (s_1036) <=> H+ (s_0794) + L-proline (s_1035) | cytoplasm | - | GAP1 or PUT4 | -
L-serine transport | H+ (s_0796) + L-serine (s_1041) <=> H+ (s_0794) + L-serine (s_1039) | cytoplasm | - | AGP1 or GNP1 or AGP3 or GAP1 or DIP5 or TMS1 | -
L-threonine transport | H+ (s_0796) + L-threonine (s_1046) <=> H+ (s_0794) + L-threonine (s_1045) | cytoplasm | - | AGP1 or GNP1 or GAP1 | -
L-tryptophan transport | H+ (s_0796) + L-tryptophan (s_1049) <=> H+ (s_0794) + L-tryptophan (s_1048) | cytoplasm | - | BAP2 or TAT1 or BAP3 or GAP1 or TAT2 | -
L-tyrosine transport | H+ (s_0796) + L-tyrosine (s_1052) <=> H+ (s_0794) + L-tyrosine (s_1051) | cytoplasm | - | BAP2 or TAT1 or AGP1 or BAP3 or GAP1 or TAT2 | -
L-valine transport | H+ (s_0796) + L-valine (s_1057) <=> H+ (s_0794) + L-valine (s_1056) | cytoplasm | - | BAP2 or TAT1 or AGP1 or BAP3 or GAP1 | -
maltose transport | H+ (s_0796) + maltose (s_1106) => H+ (s_0794) + maltose (s_1105) | cytoplasm | - | MAL31 or MPH2 or MAL11 or MPH3 | -
nicotinate transport | nicotinate (s_1220) <=> nicotinate (s_1219) | cytoplasm | - | TNA1 | -
pantothenate transport | (R)-pantothenate (s_0032) + H+ (s_0796) <=> (R)-pantothenate (s_0031) + H+ (s_0794) | cytoplasm | - | FEN2 | -
phenethyl acetate transport | phenethyl acetate (s_1316) => phenethyl acetate (s_1317) | cytoplasm | - | - | -
phosphate transport | H+ (s_0796) + phosphate (s_1324) <=> H+ (s_0794) + phosphate (s_1322) | cytoplasm | - | PHO89 or PHO87 or PHO90 or PHO84 or PHO91 | -
potassium transport | H+ (s_0796) + potassium (s_1374) <=> H+ (s_0794) + potassium (s_1373) | cytoplasm | - | NHX1 or TRK1 | -
putrescine transport | H+ (s_0794) + putrescine (s_1390) <=> H+ (s_0796) + putrescine (s_1389) | cytoplasm | - | TPO1 or TPO4 | -
sodium proton antiporter | H+ (s_0796) + sodium (s_1437) <=> H+ (s_0794) + sodium (s_1438) | cytoplasm | - | NHX1 or NHA1 | -
spermidine transport | H+ (s_0794) + spermidine (s_1440) <=> H+ (s_0796) + spermidine (s_1439) | cytoplasm | - | AGP2 or DUR3 or GAP1 or TPO1 or TPO4 or SAM3 | -
spermine transport | H+ (s_0794) + spermine (s_1443) <=> H+ (s_0796) + spermine (s_1442) | cytoplasm | - | TPO2 or TPO1 or TPO4 or TPO3 | -
sulfate uniport | sulphate (s_1468) => sulphate (s_1467) | cytoplasm | - | SUL1 or SUL2 | -
taurine transport | taurine (s_1471) <=> taurine (s_1472) | cytoplasm | - | - | -
water diffusion | H2O (s_0805) <=> H2O (s_0803) | cytoplasm | - | AQY2 or AQY1 | -
2-isopropylmalate transport | 2-isopropylmalate (s_0162) <=> 2-isopropylmalate (s_0163) | cytoplasm | - | - | -
2-methyl-1-butanol transport | 2-methylbutanol (s_0169) <=> 2-methylbutanol (s_0170) | cytoplasm | - | - | -
2-methylbutanal transport | 2-methylbutanal (s_0166) <=> 2-methylbutanal (s_0167) | cytoplasm | - | - | -
2-methylpropanal transport | isobutyraldehyde (s_0937) <=> isobutyraldehyde (s_0938) | cytoplasm | - | - | -
2-phenylethanol transport | 2-phenylethanol (s_0186) <=> 2-phenylethanol (s_0185) | cytoplasm | - | - | -
3-methyl-oxopentanoate trasport | (S)-3-methyl-2-oxopentanoate (s_0058) <=> (S)-3-methyl-2-oxopentanoate (s_0056) | cytoplasm | - | - | -
3-methylbutanal transport | 3-methylbutanal (s_0234) <=> 3-methylbutanal (s_0235) | cytoplasm | - | - | -
4-aminobenzoate transport | 4-aminobenzoate (s_0271) <=> 4-aminobenzoate (s_0272) | cytoplasm | - | - | -
7,8-diaminononanoate transport | 7,8-diaminononanoate (s_0342) <=> 7,8-diaminononanoate (s_0341) | cytoplasm | - | - | -
acetaldehyde transport | acetaldehyde (s_0360) <=> acetaldehyde (s_0359) | cytoplasm | - | - | -
citrate transport | citrate (s_0523) <=> citrate (s_0522) | cytoplasm | - | - | -
CO2 transport | carbon dioxide (s_0456) <=> carbon dioxide (s_0458) | cytoplasm | - | - | -
D-glucosamine 6-phosphate uniport | alpha-D-glucosamine 6-phosphate (s_0413) <=> alpha-D-glucosamine 6-phosphate (s_0412) | cytoplasm | - | - | -
deoxyadenosine transport | 2'-deoxyadenosine (s_0133) => 2'-deoxyadenosine (s_0132) | cytoplasm | - | - | -
deoxycytidine transport | deoxycytidine (s_0611) => deoxycytidine (s_0610) | cytoplasm | - | - | -
deoxyguanosine transport | 2'-deoxyguanosine (s_0135) => 2'-deoxyguanosine (s_0134) | cytoplasm | - | - | -
deoxyinosine transport | 2'-deoxyinosine (s_0137) => 2'-deoxyinosine (s_0136) | cytoplasm | - | - | -
dTTP uniport | dTTP (s_0651) <=> dTTP (s_0650) | cytoplasm | - | - | -
ethanol transport | ethanol (s_0680) <=> ethanol (s_0681) | cytoplasm | - | - | -
myristate (n-C14:0) transport | myristate (s_1163) <=> myristate (s_1161) | cytoplasm | - | - | -
formate transport | fumarate (s_0726) <=> fumarate (s_0725) | cytoplasm | - | - | -
glycoaldehyde transport | glycolaldehyde (s_0776) <=> glycolaldehyde (s_0775) | cytoplasm | - | - | -
guanosine transport | guanosine (s_0791) => guanosine (s_0790) | cytoplasm | - | - | -
H+ diffusion | H+ (s_0796) => H+ (s_0794) | cytoplasm | - | - | -
hypoxanthine transport | hypoxanthine (s_0844) <=> hypoxanthine (s_0843) | cytoplasm | - | - | -
indole-3-acetaldehyde transport | indol-3-ylacetaldehyde (s_0850) <=> indol-3-ylacetaldehyde (s_0851) | cytoplasm | - | - | -
inosine transport | inosine (s_0857) => inosine (s_0856) | cytoplasm | - | - | -
isoamyl alcohol transport | isoamylol (s_0929) <=> isoamylol (s_0930) | cytoplasm | - | - | -
isobutyl alcohol transport | isobutanol (s_0932) <=> isobutanol (s_0933) | cytoplasm | - | - | -
L-arabinitol transport | L-arabinitol (s_0962) <=> L-arabinitol (s_0961) | cytoplasm | - | - | -
L-homoserine transport | L-homoserine (s_1015) <=> L-homoserine (s_1014) | cytoplasm | - | - | -
L-malate transport | (S)-malate (s_0067) <=> (S)-malate (s_0066) | cytoplasm | - | - | -
alpha-ketoglutarate/malate transporter | (S)-malate (s_0067) + 2-oxoglutarate (s_0180) <=> (S)-malate (s_0066) + 2-oxoglutarate (s_0181) | cytoplasm | - | - | -
2-oxoglutarate transport | 2-oxoglutarate (s_0181) <=> 2-oxoglutarate (s_0180) | cytoplasm | - | - | -
L-sorbose transport | L-sorbose (s_1044) <=> L-sorbose (s_1043) | cytoplasm | - | HXT15 or HXT7 or HXT6 or HXT3 or HXT13 or HXT10 or HXT4 or HXT5 or HXT8 or HXT9 or HXT16 or HXT17 or HXT11 | -
NMN transport | NMN (s_1225) => NMN (s_1224) | cytoplasm | - | - | -
O2 transport | oxygen (s_1277) <=> oxygen (s_1275) | cytoplasm | - | - | -
oxaloacetate transport | oxaloacetate (s_1271) <=> oxaloacetate (s_1272) | cytoplasm | - | - | -
oxidized glutathione uniport | glutathione disulfide (s_0755) => glutathione disulfide (s_0754) | cytoplasm | - | OPT1 | -
PAP uniport | adenosine 3',5'-bismonophosphate (s_0391) <=> adenosine 3',5'-bismonophosphate (s_0390) | cytoplasm | - | - | -
phenylacetaldehyde transport | phenylacetaldehyde (s_1318) <=> phenylacetaldehyde (s_1319) | cytoplasm | - | - | -
riboflavin transport | riboflavin (s_1406) => riboflavin (s_1405) | cytoplasm | - | MCH5 | -
succinate transport | succinate (s_1459) <=> succinate (s_1458) | cytoplasm | - | - | -
thymidine transport | thymidine (s_1494) <=> thymidine (s_1493) | cytoplasm | - | - | -
tryptophol transport | tryptophol (s_1529) <=> tryptophol (s_1530) | cytoplasm | - | - | -
xanthine transport | 9H-xanthine (s_0358) <=> 9H-xanthine (s_0357) | cytoplasm | - | - | -
xanthosine transport | xanthosine (s_1564) => xanthosine (s_1563) | cytoplasm | - | - | -
14-demethyllanosterol transport | 14-demethyllanosterol (s_2766) <=> 14-demethyllanosterol (s_0122) | cytoplasm | - | - | -
ergosta-5,7,22,24(28)-tetraen-3beta-ol transport | ergosta-5,7,22,24(28)-tetraen-3beta-ol (s_2768) <=> ergosta-5,7,22,24(28)-tetraen-3beta-ol (s_0662) | cytoplasm | - | - | -
octanoate (n-C8:0) transport | octanoate (s_1250) <=> octanoate (s_1248) | cytoplasm | - | - | -
decanoate (n-C10:0) transport | decanoate (s_0597) <=> decanoate (s_0595) | cytoplasm | - | - | -
Sodium transport ATPase 5 (EC 3.6.3.7) | ATP + H2O + sodium => ADP + H+ + phosphate + sodium | cytoplasm | - | ENA5 or ENA2 or ENA1 | -
Broad-range acid phosphatase DET1 (EC 3.1.3.-) (Decreased ergosterol transport protein 1) | ATP + H2O + sterols <=> ADP + H+ + phosphate + sterols | cytoplasm | - | DET1 or YOL075C | -
glycerol 2-phosphate(2-) transport | glycerol 2-phosphate(2-) (s_4063) <=> glycerol 2-phosphate(2-) (s_4062) | cytoplasm | - | - | -
L-Threonine phosphate transport in via proton symport | H+ (s_0796) + O-phospho-L-threonine (s_4065) <=> H+ (s_0794) + O-phospho-L-threonine (s_4064) | cytoplasm | - | - | -
Guanosine transport via proton symport | H+ (s_0796) + guanosine 2'-monophosphate (s_4067) <=> H+ (s_0794) + guanosine 2'-monophosphate (s_4066) | cytoplasm | - | - | -
Guanosine transport via proton symport(for 3'-GMP) | H+ (s_0796) + 3'-GMP (s_4069) <=> H+ (s_0794) + 3'-GMP (s_4068) | cytoplasm | - | - | -
2-Phosphoglycolate transport in/out via proton symport | H+ (s_0796) + 2-phosphoglycolate (s_4070) <=> H+ (s_0794) + 2-phosphoglycolate (s_4071) | cytoplasm | - | - | -
cysteamine S-phosphate transport via proton symport | cysteamine S-phosphate (s_4075) <=> cysteamine S-phosphate (s_4072) | cytoplasm | - | - | -
2-aminobutyrate transport | H+ (s_0796) + 2-aminobutanoate (s_4080) <=> H+ (s_0794) + 2-aminobutanoate (s_4079) | cytoplasm | - | - | -
Uridine 2'-phosphate transport in via proton symport | H+ (s_0796) + uridine 2'-phosphate (s_4082) <=> H+ (s_0794) + uridine 2'-phosphate (s_4081) | cytoplasm | - | - | -
3'-UMP transport in via proton symport | H+ (s_0796) + 3'-UMP (s_4084) <=> H+ (s_0794) + 3'-UMP (s_4083) | cytoplasm | - | - | -
Gly-Met transport via proton symport | H+ (s_0796) + Gly-Met (s_4085) <=> H+ (s_0794) + Gly-Met (s_4086) | cytoplasm | - | DAL5 or PTR2 | -
N-phosphocreatine transport | H+ (s_0796) + N-phosphocreatine (s_4090) <=> H+ (s_0794) + N-phosphocreatine (s_4088) | cytoplasm | - | - | -
creatinine transport | H+ (s_0796) + creatinine (s_4091) <=> H+ (s_0794) + creatinine (s_4089) | cytoplasm | - | - | -
L-arginine phosphate transport in/out via proton symport | H+ (s_0796) + N(omega)-phospho-L-arginine (s_4093) <=> H+ (s_0794) + N(omega)-phospho-L-arginine (s_4092) | cytoplasm | - | - | -
Tripolyphosphate transport in via proton symport | H+ (s_0796) + triphosphate (s_4099) <=> H+ (s_0794) + triphosphate (s_4098) | cytoplasm | - | - | -
Cytidine- 2'- Monophosphate transport in via proton symport | H+ (s_0796) + cytidine 2'-phosphate (s_4101) <=> H+ (s_0794) + cytidine 2'-phosphate (s_4100) | cytoplasm | - | - | -
2',3'-Cyclic UMP transport in via proton symport | H+ (s_0796) + 2',3'-cyclic UMP (s_4103) <=> H+ (s_0794) + 2',3'-cyclic UMP (s_4102) | cytoplasm | - | - | -
3-Sulfino-L-alanine transport via proton antiport | H+ (s_0796) + 3-sulfino-L-alanine (s_4105) <=> H+ (s_0794) + 3-sulfino-L-alanine (s_4104) | cytoplasm | - | - | -
3AMP transport via diffusion (extracellular to periplasm) | 3'-AMP (s_4107) <=> 3'-AMP (s_4106) | cytoplasm | - | - | -
Palatinose transport in via proton symport | H+ (s_0796) + 6-O-alpha-D-glucopyranosyl-D-fructofuranose (s_4109) <=> H+ (s_0794) + 6-O-alpha-D-glucopyranosyl-D-fructofuranose (s_4108) | cytoplasm | - | - | -
Acetylcysteine transport via proton symport | H+ (s_0796) + N-acetyl-L-cysteine (s_4111) <=> H+ (s_0794) + N-acetyl-L-cysteine (s_4110) | cytoplasm | - | - | -
etrathionate transport via diffusion | tetrathionate (s_4114) <=> tetrathionate (s_4112) | cytoplasm | - | - | -
5-Dehydro-D-gluconate transport via proton symport | H+ (s_0796) + 5-dehydro-D-gluconate (s_4118) <=> H+ (s_0794) + 5-dehydro-D-gluconate (s_4117) | cytoplasm | - | - | -
ala-L-asp-L transport via proton symport | H+ (s_0796) + Ala-Asp (s_4119) <=> H+ (s_0794) + Ala-Asp (s_4120) | cytoplasm | - | DAL5 or PTR2 | -
2',3'-Cyclic CMP transport in via proton symport | H+ (s_0796) + 2',3'-cyclic CMP (s_4127) <=> H+ (s_0794) + 2',3'-cyclic CMP (s_4126) | cytoplasm | - | - | -
Methanol diffusion | methanol (s_4123) => methanol (s_4124) | cytoplasm | - | - | -
alpha-Methyl-D-glucoside transport via proton symport | H+ (s_0796) + methyl alpha-D-glucopyranoside (s_4125) <=> H+ (s_0794) + methyl alpha-D-glucopyranoside (s_4122) | cytoplasm | - | - | -
D-tagatose uptake via diffusion | D-tagatose (s_4130) <=> D-tagatose (s_4128) | cytoplasm | - | HXT15 or HXT7 or HXT6 or HXT3 or HXT13 or HXT10 or HXT4 or HXT1 or HXT5 or HXT8 or HXT9 or HXT16 or HXT2 or HXT17 or HXT11 | -
Ala-Gln transport via proton symport | H+ (s_0796) + Ala-Gln (s_4034) <=> H+ (s_0794) + Ala-Gln (s_4035) | cytoplasm | - | DAL5 or PTR2 | -
Ala-Thr transport via proton symport (extracellular to cytosol) | H+ (s_0796) + Ala-Thr (s_4040) <=> H+ (s_0794) + Ala-Thr (s_4041) | cytoplasm | - | DAL5 or PTR2 | -
Gly-Asn transport via proton symport (extracellular to cytosol) | H+ (s_0796) + Gly-Asn (s_4053) <=> H+ (s_0794) + Gly-Asn (s_4054) | cytoplasm | - | DAL5 or PTR2 | -
glycerol 1-phosphate transport | glycerol 1-phosphate (s_4049) <=> glycerol 1-phosphate (s_4048) | cytoplasm | - | - | -
D-O-Phosphoserine transport in/out via proton symport | H+ (s_0796) + O-phosphonatooxy-D-serine(2-) (s_4078) <=> H+ (s_0794) + O-phosphonatooxy-D-serine(2-) (s_4077) | cytoplasm | - | - | -
L-alanyl-L-glutamate transport in via proton symport | H+ (s_0796) + Ala-Glu (s_4037) <=> H+ (s_0794) + Ala-Glu (s_4038) | cytoplasm | - | DAL5 or PTR2 | -
L-Cysteate transport via proton symport | H+ (s_0796) + L-cysteate (s_4139) <=> H+ (s_0794) + L-cysteate (s_4138) | cytoplasm | - | - | -
2-Hydroxyethanesulfonate transport via proton symport | H+ (s_0796) + 2-hydroxyethane-1-sulfonate (s_4116) <=> H+ (s_0794) + 2-hydroxyethane-1-sulfonate (s_4115) | cytoplasm | - | - | -
3-Oxalomalate transport via proton symport | H+ (s_0796) + 3-oxalomalate(3-) (s_4137) <=> H+ (s_0794) + 3-oxalomalate(3-) (s_4136) | cytoplasm | - | - | -
Gly-Gln transport via proton symport | H+ (s_0796) + Gly-Gln (s_4056) <=> H+ (s_0794) + Gly-Gln (s_4057) | cytoplasm | - | DAL5 or PTR2 | -
N-Acetylmethionine transport via proton symport | H+ (s_0796) + N(alpha)-acetyl-L-methionine (s_4135) <=> H+ (s_0794) + N(alpha)-acetyl-L-methionine (s_4134) | cytoplasm | - | - | -
Phosphotyrosine transport via proton symport | H+ (s_0796) + O(4)-phospho-L-tyrosine (s_4097) <=> H+ (s_0794) + O(4)-phospho-L-tyrosine (s_4096) | cytoplasm | - | - | -
Ala-His transport via proton symport | H+ (s_0796) + Ala-His (s_4050) <=> H+ (s_0794) + Ala-His (s_4051) | cytoplasm | - | DAL5 or PTR2 | -
thymidine 3-monophosphate transport | thymidine 3'-monophosphate (s_4045) <=> thymidine 3'-monophosphate (s_4044) | cytoplasm | - | - | -
thymidine 5-monophosphate transport | thymidine 5'-monophosphate (s_4047) <=> thymidine 5'-monophosphate (s_4046) | cytoplasm | - | - | -
Gly-Glu transport via proton symport (extracellular to cytosol) | H+ (s_0796) + Gly-Glu (s_4059) <=> H+ (s_0794) + Gly-Glu (s_4060) | cytoplasm | - | DAL5 or PTR2 | -
23cGMP transport via diffusion (extracellular to periplasm) | 2',3'-cyclic GMP (s_4095) <=> 2',3'-cyclic GMP (s_4094) | cytoplasm | - | - | -
D-Glycerate 2-phosphate transport in/out via proton symport | H+ (s_0796) + 2-phospho-D-glyceric acid (s_4141) <=> 2-phospho-D-glyceric acid (s_0188) + H+ (s_0794) | cytoplasm | - | - | -
3-Phospho-D-glycerate transport in/out via proton symport | H+ (s_0796) + 3-phosphonato-D-glycerate(3-) (s_4142) <=> 3-phosphonato-D-glycerate(3-) (s_0260) + H+ (s_0794) | cytoplasm | - | - | -
D-glucose 1-phosphate transport via diffusion | D-glucose 1-phosphate (s_4145) <=> D-glucose 1-phosphate (s_0567) | cytoplasm | - | - | -
carbamoyl phosphate nuclear transport via diffusion | carbamoyl phosphate (s_4146) <=> carbamoyl phosphate (s_0455) | cytoplasm | - | - | -
Met-Ala transport via proton symport (extracellular to cytosol) | H+ (s_0796) + Met-Ala (s_4143) <=> H+ (s_0794) + Met-Ala (s_4144) | cytoplasm | - | DAL5 or PTR2 | -
O-Phospho-L-serine transport in via proton symport | H+ (s_0796) + 3-phospho-serine (s_4147) <=> 3-phospho-serine (s_0259) + H+ (s_0794) | cytoplasm | - | - | -
GMP transport via proton symport | H+ (s_0796) + GMP (s_4148) <=> GMP (s_0782) + H+ (s_0794) | cytoplasm | - | - | -
myo-inositol phosphate transport via diffusion (extracellular to periplasm) | myo-inositol hexakisphosphate (s_4149) <=> myo-inositol hexakisphosphate (s_1158) | cytoplasm | - | - | -
D-glucose 6-phosphate transport | D-glucose 6-phosphate (s_4150) <=> D-glucose 6-phosphate (s_0568) | cytoplasm | - | - | -
UMP transport | UMP (s_4151) <=> UMP (s_1545) | cytoplasm | - | - | -
Phosphoenolpyruvate transport in via proton symport | H+ (s_0796) + phosphoenolpyruvate (s_4152) <=> H+ (s_0794) + phosphoenolpyruvate (s_1360) | cytoplasm | - | - | -
Mannose 6-phosphate transport via diffusion (extracellular to periplasm) | D-mannose 6-phosphate (s_4153) <=> D-mannose 6-phosphate (s_0574) | cytoplasm | - | - | -
6-Phospho-D-gluconate transport in/out via proton symport | H+ (s_0796) + 6-phospho-D-gluconate (s_4155) <=> 6-phospho-D-gluconate (s_0340) + H+ (s_0794) | cytoplasm | - | - | -
MAN1P transport in/out via proton symport | H+ (s_0796) + D-mannose 1-phosphate (s_4156) <=> D-mannose 1-phosphate (s_0573) + H+ (s_0794) | cytoplasm | - | - | -
Pyrophosphate transport in via proton symport | 2 H+ (s_0796) + diphosphate (s_4157) <=> diphosphate (s_0633) + 2 H+ (s_0794) | cytoplasm | - | - | -
Choline phosphate intracellular transport | choline phosphate (s_4158) <=> choline phosphate (s_0514) | cytoplasm | - | - | -
thiosulfate transport | thiosulfate (s_4159) <=> thiosulfate (s_4113) | cytoplasm | - | - | -
AMP transport in/out via proton symport | H+ (s_0796) + AMP (s_4160) <=> AMP (s_0423) + H+ (s_0794) | cytoplasm | - | - | -
23cAMP transport via diffusion (extracellular to periplasm) | 2',3'-cyclic AMP (s_4161) <=> 2',3'-cyclic AMP (s_0131) | cytoplasm | - | - | -
Adenosine- 2'-Monophosphate transport in via proton symport | H+ (s_0796) + adenosine 2'-phosphate (s_4162) <=> adenosine 2'-phosphate (s_0389) + H+ (s_0794) | cytoplasm | - | - | -
CMP transport in/out via proton symport | H+ (s_0796) + CMP (s_4163) <=> CMP (s_0526) + H+ (s_0794) | cytoplasm | - | - | -
D-glucosamine transport via diffusion (extracellular to periplasm) | D-Glucosamine (s_4164) <=> D-Glucosamine (s_3953) | cytoplasm | - | - | -
Dihydroxyacetone transport via facilitated diffusion | glycerone (s_4167) <=> glycerone (s_0771) | cytoplasm | - | - | -
Ala-Leu transport via proton symport (extracellular to cytosol) | H+ (s_0796) + Ala-Leu (s_4168) <=> H+ (s_0794) + Ala-Leu (s_4169) | cytoplasm | - | DAL5 or PTR2 | -
L-alanylglycine transport via proton antiport | H+ (s_0796) + Ala-Gly (s_4170) <=> H+ (s_0794) + Ala-Gly (s_4171) | cytoplasm | - | DAL5 or PTR2 | -
N-acetyl-L-glutamate transport | N-acetyl-L-glutamate (s_4172) <=> N-acetyl-L-glutamate (s_4173) | cytoplasm | - | - | -
Lipoamide transport via proton symport | H+ (s_0796) + lipoamide (s_4174) <=> H+ (s_0794) + lipoamide (s_4175) | cytoplasm | - | - | -
L-methionine S-oxide transport via diffusion (extracellular) | L-Methionine S-oxide (s_4176) <=> L-Methionine S-oxide (s_3837) | cytoplasm | - | - | -
Cysteamine transport via proton antiport | H+ (s_0796) + cysteamine (s_4074) <=> H+ (s_0794) + cysteamine (s_4073) | cytoplasm | - | - | -
Ca(2+) transport | H+ (s_0796) + Ca(2+) (s_4199) <=> H+ (s_0794) + Ca(2+) (s_3880) | cytoplasm | - | SMF1 | -
chloride transport | chloride (s_4200) <=> chloride (s_3778) | cytoplasm | - | BOR1 | -
Cu2(+) transport | H+ (s_0796) + Cu2(+) (s_4201) <=> H+ (s_0794) + Cu2(+) (s_4019) | cytoplasm | - | SMF1 | -
Mn(2+) transport | H+ (s_0796) + Mn(2+) (s_4202) <=> H+ (s_0794) + Mn(2+) (s_3801) | cytoplasm | - | ALR1 | -
Zn(2+) transport | H+ (s_0796) + Zn(2+) (s_4203) <=> H+ (s_0794) + Zn(2+) (s_3822) | cytoplasm | - | ZRT1 or ZRT2 | -
Mg(2+) transport | H+ (s_0796) + Mg(2+) (s_4204) <=> H+ (s_0794) + Mg(2+) (s_4013) | cytoplasm | - | HIP1 or ALR1 | -
ethyl hexanoate transport | ethyl hexanoate (s_4221) <=> ethyl hexanoate (s_4226) | cytoplasm | - | - | -
ethyl octanoate transport | ethyl octanoate (s_4222) <=> ethyl octanoate (s_4227) | cytoplasm | - | - | -
ethyl butanoate transport | ethyl butanoate (s_4223) <=> ethyl butanoate (s_4228) | cytoplasm | - | - | -
hexyl acetate transport | hexyl acetate (s_4224) => hexyl acetate (s_4229) | cytoplasm | - | - | -
ethyl decanoate transport | ethyl decanoate (s_4225) => ethyl decanoate (s_4230) | cytoplasm | - | - | -
propanal transport, cytosol | propanal (s_4232) <=> propanal (s_4236) | cytoplasm | - | - | -
1-propyl alcohol transport, cytosol | propanol (s_4233) <=> propanol (s_4237) | cytoplasm | - | - | -
methional transport, cytosol | methional (s_4238) <=> methional (s_4242) | cytoplasm | - | - | -
methionol transport, cytosol | methionol (s_4239) <=> methionol (s_4243) | cytoplasm | - | - | -
(4-hydroxyphenyl)acetaldehyde transport, cytosol | (4-hydroxyphenyl)acetaldehyde (s_4244) <=> (4-hydroxyphenyl)acetaldehyde (s_4248) | cytoplasm | - | - | -
tyrosol transport, cytosol | tyrosol (s_4245) <=> tyrosol (s_4249) | cytoplasm | - | - | -
tyrosyl acetate transport | tyrosyl acetate (s_4254) => tyrosyl acetate (s_4255) | cytoplasm | - | - | -
methionyl acetate transport | methionyl acetate (s_4256) => methionyl acetate (s_4257) | cytoplasm | - | - | -
propyl acetate transport | propyl acetate (s_4258) => propyl acetate (s_4259) | cytoplasm | - | - | -
ethyl-(2S)-lactate transport | ethyl (2S)-lactate (s_4271) <=> ethyl (2S)-lactate (s_4270) | cytoplasm | - | - | -
ethyl-(2R)-lactate transport | ethyl (2R)-lactate (s_4273) <=> ethyl (2R)-lactate (s_4272) | cytoplasm | - | - | -
diethyl-succinate transport | diethyl succinate (s_4274) <=> diethyl succinate (s_4275) | cytoplasm | - | - | -
monoethyl-succinate transport | monoethyl succinate (s_4276) <=> monoethyl succinate (s_4277) | cytoplasm | - | - | -
ethyl-benzoate transport | ethyl benzoate (s_4278) <=> ethyl benzoate (s_4279) | cytoplasm | - | - | -
ethyl-pyruvate transport | ethyl pyruvate (s_4280) <=> ethyl pyruvate (s_4281) | cytoplasm | - | - | -
benzyl-acetate transport | benzyl acetate (s_4288) <=> benzyl acetate (s_4289) | cytoplasm | - | - | -
ethyl-isobutyrate transport | ethyl isobutyrate (s_4286) <=> ethyl isobutyrate (s_4287) | cytoplasm | - | - | -
ethyl-2-methylbutyrate transport | ethyl 2-methylbutyrate (s_4283) <=> ethyl 2-methylbutyrate (s_4284) | cytoplasm | - | - | -
choline transport | choline (s_0513) + H+ (s_0796) => choline (s_0512) + H+ (s_0794) | cytoplasm | - | HNM1 | -
Protein PNS1 (pH nine-sensitive protein 1) | choline (s_0512) <=> choline (s_0513) | cytoplasm | - | PNS1 | -

Genes: PMP1, PMP2, PMA1, PMA2, YND1, UGA4, PUT4, FCY2, FCY21, FCY22, ATO3, MEP1, MEP2, MEP3, HNM1, TPN1, HXT15, HXT7, HXT6, HXT3, HXT13, HXT10, HXT4, HXT1, HXT5, HXT8, HXT9, HXT16, HXT2, HXT17, HXT11, GAL2, HXT14, MPH2, STL1, MPH3, CIN10, OPT1, GUP1, GUP2, AGP1, GAP1, TAT2, DIP5, FET4, FET3, CAN1, ALP1, GNP1, AGP3, BAP2, TAT1, BAP3, HIP1, MUP1, MUP3, TMS1, MAL31, MAL11, TNA1, FEN2, PHO89, PHO87, PHO90, PHO84, PHO91, NHX1, TRK1, TPO1, TPO4, NHA1, AGP2, DUR3, SAM3, TPO2, TPO3, SUL1, SUL2, AQY2, AQY1, MCH5, ENA5, ENA2, ENA1, DET1, YOL075C, PNS1, DAL5, PTR2, SMF1, BOR1, ALR1, ZRT1, ZRT2

Subsystem: Transport [c, e]